AGORA2 Escherichia coli PA31: Peptide metabolism
Organism: Escherichia coli PA31
18 reactions and 9 genes.

1. Hydrolysis of L-alanyl-L-aspartate (ALAASP1c), EC 3.4.11.23
   L-alanyl-L-aspartate + H2O <=> L-alanine + L-aspartate  (cytosol)
   Genes: ECPA31_RS23635 or ECPA31_RS00730 or ECPA31_RS09965 or ECPA31_RS19700 or ECPA31_RS12870 or (ECPA31_RS28945 or ECPA31_RS28940) or ECPA31_RS09325 or (ECPA31_RS28945 or ECPA31_RS28940 or ECPA31_RS00505)

2. Hydrolysis of L-alanyl-L-glutamine (ALAGLN1c), EC 3.4.11.23
   L-alanyl-L-glutamine + H2O <=> L-alanine + L-glutamine  (cytosol)
   Genes: ECPA31_RS23635 or ECPA31_RS00730 or ECPA31_RS09965 or ECPA31_RS19700 or ECPA31_RS12870 or (ECPA31_RS28945 or ECPA31_RS28940) or ECPA31_RS09325 or (ECPA31_RS00505 or ECPA31_RS28940 or ECPA31_RS28945)

3. Hydrolysis of L-alanyl-L-glutamate (ALAGLU1c), EC 3.4.11.23
   L-alanyl-L-glutamate + H2O <=> L-alanine + L-glutamate  (cytosol)
   Genes: ECPA31_RS23635 or ECPA31_RS00730 or ECPA31_RS09965 or ECPA31_RS19700 or ECPA31_RS12870 or (ECPA31_RS28940 or ECPA31_RS28945) or ECPA31_RS09325 or (ECPA31_RS00505 or ECPA31_RS28940 or ECPA31_RS28945)

4. Hydrolysis of L-alanylglycine (ALAGLY1c), EC 3.4.11.23
   L-alanylglycine + H2O <=> L-alanine + Glycine  (cytosol)
   Genes: ECPA31_RS23635 or ECPA31_RS00730 or ECPA31_RS09965 or ECPA31_RS19700 or ECPA31_RS12870 or (ECPA31_RS28945 or ECPA31_RS28940) or ECPA31_RS09325 or (ECPA31_RS28945 or ECPA31_RS28940 or ECPA31_RS00505)

5. Hydrolysis of L-alanyl-L-histidine (ALAHIS1c), EC 3.4.11.23
   L-alanyl-L-histidine + H2O <=> L-alanine + L-histidine  (cytosol)
   Genes: ECPA31_RS23635 or ECPA31_RS00730 or ECPA31_RS09965 or ECPA31_RS19700 or ECPA31_RS12870 or (ECPA31_RS28945 or ECPA31_RS28940) or ECPA31_RS09325 or (ECPA31_RS28940 or ECPA31_RS28945 or ECPA31_RS00505)

6. Hydrolysis of L-alanyl-L-leucine (ALALEU1c), EC 3.4.11.23
   L-alanyl-L-leucine + H2O <=> L-alanine + L-leucine  (cytosol)
   Genes: ECPA31_RS23635 or ECPA31_RS00730 or ECPA31_RS09965 or ECPA31_RS19700 or ECPA31_RS12870 or (ECPA31_RS28945 or ECPA31_RS28940) or ECPA31_RS09325 or (ECPA31_RS00505 or ECPA31_RS28945 or ECPA31_RS28940)

7. Hydrolysis of L-alanyl-L-threonine (ALATHR1c), EC 3.4.11.23
   L-alanyl-L-threonine + H2O <=> L-alanine + L-threonine  (cytosol)
   Genes: ECPA31_RS23635 or ECPA31_RS00730 or ECPA31_RS09965 or ECPA31_RS19700 or ECPA31_RS12870 or (ECPA31_RS28940 or ECPA31_RS28945) or ECPA31_RS09325 or (ECPA31_RS00505 or ECPA31_RS28940 or ECPA31_RS28945)

8. Hydrolysis of L-methionyl-L-alanine (METALA1c), EC 3.4.11.23
   H2O + L-methionyl-L-alanine <=> L-alanine + L-methionine  (cytosol)
   Genes: ECPA31_RS23635 or ECPA31_RS00730 or ECPA31_RS09965 or ECPA31_RS19700 or ECPA31_RS12870 or (ECPA31_RS28945 or ECPA31_RS28940) or ECPA31_RS09325 or (ECPA31_RS00505 or ECPA31_RS28945 or ECPA31_RS28940)

9. Hydrolysis of Glycyl-L-methionine (GLYMET1c), EC 3.4.11.23
   Glycyl-L-methionine + H2O <=> Glycine + L-methionine  (cytosol)
   Genes: ECPA31_RS23635 or ECPA31_RS00730 or ECPA31_RS09965 or ECPA31_RS19700 or ECPA31_RS12870 or (ECPA31_RS28940 or ECPA31_RS28945) or ECPA31_RS09325 or (ECPA31_RS00505 or ECPA31_RS28945 or ECPA31_RS28940)

10. Hydrolysis of Glycyl-L-asparagine (GLYASN1c), EC 3.4.11.23
   Glycyl-L-asparagine + H2O <=> L-asparagine + Glycine  (cytosol)
   Genes: ECPA31_RS23635 or ECPA31_RS00730 or ECPA31_RS09965 or ECPA31_RS19700 or ECPA31_RS12870 or (ECPA31_RS28940 or ECPA31_RS28945) or ECPA31_RS09325 or (ECPA31_RS00505 or ECPA31_RS28940 or ECPA31_RS28945)

11. Hydrolysis of Glycyl-L-aspartate (GLYASP1c), EC 3.4.11.23
   Glycyl-L-aspartate + H2O <=> L-aspartate + Glycine  (cytosol)
   Genes: ECPA31_RS23635 or ECPA31_RS00730 or ECPA31_RS09965 or ECPA31_RS19700 or ECPA31_RS12870 or (ECPA31_RS28945 or ECPA31_RS28940) or ECPA31_RS09325 or (ECPA31_RS28945 or ECPA31_RS28940 or ECPA31_RS00505)

12. Hydrolysis of Glycyl-L-glutamine (GLYGLN1c), EC 3.4.11.23
   Glycyl-L-glutamine + H2O <=> L-glutamine + Glycine  (cytosol)
   Genes: ECPA31_RS23635 or ECPA31_RS00730 or ECPA31_RS09965 or ECPA31_RS19700 or ECPA31_RS12870 or (ECPA31_RS28940 or ECPA31_RS28945) or ECPA31_RS09325 or (ECPA31_RS28945 or ECPA31_RS28940 or ECPA31_RS00505)

13. Hydrolysis of Glycyl-L-glutamate (GLYGLU1c), EC 3.4.11.23
   Glycyl-L-glutamate + H2O <=> L-glutamate + Glycine  (cytosol)
   Genes: ECPA31_RS23635 or ECPA31_RS00730 or ECPA31_RS09965 or ECPA31_RS19700 or ECPA31_RS12870 or (ECPA31_RS28945 or ECPA31_RS28940) or ECPA31_RS09325 or (ECPA31_RS28945 or ECPA31_RS28940 or ECPA31_RS00505)

14. Hydrolysis of Glycylleucine (GLYLEUHYDROc), EC 3.4.11.2
   Glycylleucine + H2O <=> Glycine + L-leucine  (cytosol)
   Genes: ECPA31_RS23635 or ECPA31_RS00730 or ECPA31_RS09965 or ECPA31_RS19700 or ECPA31_RS12870 or (ECPA31_RS28945 or ECPA31_RS28940) or ECPA31_RS09325 or (ECPA31_RS00505 or ECPA31_RS28945 or ECPA31_RS28940)

15. Hydrolysis of Glycylphenylalanine (GLYPHEHYc), EC 3.4.11.2
   Glycylphenylalanine + H2O <=> Glycine + L-phenylalanine  (cytosol)
   Genes: ECPA31_RS23635 or ECPA31_RS00730 or ECPA31_RS09965 or ECPA31_RS19700 or ECPA31_RS12870 or (ECPA31_RS28940 or ECPA31_RS28945) or ECPA31_RS09325 or (ECPA31_RS00505 or ECPA31_RS28945 or ECPA31_RS28940)

16. Hydrolysis of Prolylglycine (GLYPROPRO1c), EC 3.4.13.18
   Glycylproline + H2O <=> Glycine + L-proline  (cytosol)
   Genes: ECPA31_RS23635 or ECPA31_RS00730 or ECPA31_RS09965 or ECPA31_RS19700 or ECPA31_RS12870 or (ECPA31_RS28945 or ECPA31_RS28940) or ECPA31_RS09325 or (ECPA31_RS00505 or ECPA31_RS28945 or ECPA31_RS28940)

17. Hydrolysis of Glycyl-L-tyrosine (GLYTYR1c), EC 3.4.11.23
   Glycyl-L-tyrosine + H2O <=> Glycine + L-tyrosine  (cytosol)
   Genes: ECPA31_RS23635 or ECPA31_RS00730 or ECPA31_RS09965 or ECPA31_RS19700 or ECPA31_RS12870 or (ECPA31_RS28940 or ECPA31_RS28945) or ECPA31_RS09325 or (ECPA31_RS28945 or ECPA31_RS28940 or ECPA31_RS00505)

18. Gly-Cys aminopeptidase (AMPTASEGC)
   Gly-Cys + H2O => L-cysteine + Glycine  (cytosol)
   Genes: ECPA31_RS23635 or ECPA31_RS00730 or ECPA31_RS09965 or ECPA31_RS19700 or ECPA31_RS12870 or (ECPA31_RS28940 or ECPA31_RS28945) or ECPA31_RS09325 or (ECPA31_RS28945 or ECPA31_RS28940 or ECPA31_RS00505)

Genes: ECPA31_RS23635, ECPA31_RS00730, ECPA31_RS09965, ECPA31_RS19700, ECPA31_RS12870, ECPA31_RS28945, ECPA31_RS28940, ECPA31_RS09325, ECPA31_RS00505